A KEGG organism pathway
Organism: Helicobacter pylori 51 (Prokaryotes > Bacteria > Campylobacterota > Helicobacter)
Genes are placed on KEGG's reference pathway by orthology. The organism may not use every step.

## Genes
ddlA (KHP_0588): D-alanine:D-alanine ligase A [K01921; EC 6.3.2.4]
alr (KHP_0879): alanine racemase [K01775; EC 5.1.1.1]
murF (KHP_0586): UDP-MurNac-pentapeptide synthetase [K01929; EC 6.3.2.10]
mraY (KHP_0823): phospho-N-acetylmuramoyl-pentapeptide transferase [K01000; EC 2.7.8.13]
murG (KHP_1051): UDP-N-acetylglucosamine lipidI transferase [K02563; EC 2.4.1.227]

Name of this pathway: Vancomycin resistance - Helicobacter pylori 51
KEGG pathway hpd01502
Class: Human Diseases > Drug resistance: antimicrobial
